One subsystem of AGORA2 Obesumbacterium proteus ATCC 12841, a genome-scale metabolic model of Obesumbacterium proteus ATCC 12841, version 2.01: 7 reactions and 12 genes.
Reactions are grouped by the subsystem they have in other AGORA2 strains.

- L-3-Cyanoalanine + L-glutamate + H+ ⇌ gamma-Glutamyl-beta-cyanoalanine + H2O in the cytoplasm. (5-Glutamyl)-peptide:amino-acid 5-glutamyltransferase (EC 2.3.2.2), encoded by M993_RS15095. MetaNetX MNXR74185.
- L-3-Cyanoalanine + L-glutamate + 2 H+ → gamma-Glutamyl-3-aminopropiononitrile + CO2 + H2O in the cytoplasm. (5-Glutamyl)-peptide:amino-acid 5-glutamyltransferase (EC 2.3.2.2), encoded by M993_RS15095. MetaNetX MNXR79647.
- L-cysteinylglycine + H2O → L-cysteine + Glycine in the cytoplasm. Alanyl Aminopeptidase (Cys-Gly) (EC 3.4.11.1, 3.4.11.2, 3.4.11.23, 3.4.13.-, 3.4.13.18), encoded by M993_RS03090 or M993_RS18120 or M993_RS04960 or M993_RS14750 or M993_RS21915 or M993_RS02805 or M993_RS08150 or M993_RS15560. Rhea 28786; KEGG R00899; MetaNetX MNXR95828.
- ATP + L-cysteine + L-glutamate → ADP + gamma-L-Glutamyl-L-cysteine + H+ + phosphate in the cytoplasm. Gamma-Glutamylcysteine Synthetase (EC 6.3.2.2), encoded by M993_RS08430. Rhea 13288; KEGG R00894; MetaNetX MNXR100074.
- ATP + gamma-L-Glutamyl-L-cysteine + Glycine → ADP + Reduced glutathione + H+ + phosphate in the cytoplasm. Glutathione Synthetase (EC 6.3.2.3), encoded by M993_RS10395. Rhea 13560; KEGG R00497; MetaNetX MNXR100450.
- 2 Reduced glutathione + NADP+ ⇌ Oxidized glutathione + H+ + NADPH in the cytoplasm. glutathione disulfide reductase (EC 1.8.1.7), encoded by M993_RS06510. MetaNetX MNXR2826.
- L-cysteinylglycine + L-glutamate → Reduced glutathione + H2O in the cytoplasm. Gamma-glutamyltransferase (EC 2.3.2.2), encoded by M993_RS15095. MetaNetX MNXR31648.

Genes: M993_RS15095, M993_RS03090, M993_RS18120, M993_RS04960, M993_RS14750, M993_RS21915, M993_RS02805, M993_RS08150, M993_RS15560, M993_RS08430, M993_RS06510, M993_RS10395

Subsystem: Glutathione metabolism